Pathway: Valine, leucine and isoleucine degradation - Streptococcus pyogenes MGAS315 (serotype M3)
KEGG pathway spg00280
Organism: Streptococcus pyogenes MGAS315 (serotype M3) (Prokaryotes > Bacteria > Bacilli > Streptococcus)
Derived from the reference map by orthology, which does not show that the pathway is active here.
Class: Metabolism > Amino acid metabolism

Reactions
  L-Leucine <=> 4-Methyl-2-oxopentanoate. L-Leucine + 2-Oxoglutarate <=> 4-Methyl-2-oxopentanoate + L-Glutamate (R01090, EC 2.6.1.42). Catalysed by branched-chain amino acid aminotransferase: bcaT (SpyM3_0626).
  Enzyme N6-(dihydrolipoyl)lysine => Enzyme N6-(lipoyl)lysine. Enzyme N6-(dihydrolipoyl)lysine + NAD+ <=> Enzyme N6-(lipoyl)lysine + NADH + H+ (R07618, EC 1.8.1.4). Catalysed by dihydrolipoyl dehydrogenase: acoL (SpyM3_0664).
  Acetyl-CoA <=> Acetoacetyl-CoA. 2 Acetyl-CoA <=> CoA + Acetoacetyl-CoA (R00238, EC 2.3.1.9). Catalysed by acetyl-CoA C-acetyltransferase: SpyM3_0108, SpyM3_0369, atoB (SpyM3_1378).
  Acetyl-CoA + Acetoacetyl-CoA => (S)-3-Hydroxy-3-methylglutaryl-CoA. (S)-3-Hydroxy-3-methylglutaryl-CoA + CoA <=> Acetyl-CoA + H2O + Acetoacetyl-CoA (R01978, EC 2.3.3.10). Catalysed by hydroxymethylglutaryl-CoA synthase: mvaS.2 (SpyM3_0600).
  L-Valine <=> 3-Methyl-2-oxobutanoic acid. L-Valine + 2-Oxoglutarate <=> 3-Methyl-2-oxobutanoic acid + L-Glutamate (R01214, EC 2.6.1.42). Catalysed by branched-chain amino acid aminotransferase: bcaT.
  L-Isoleucine <=> (S)-3-Methyl-2-oxopentanoic acid. L-Isoleucine + 2-Oxoglutarate <=> (S)-3-Methyl-2-oxopentanoic acid + L-Glutamate (R02199, EC 2.6.1.42). Catalysed by branched-chain amino acid aminotransferase: bcaT.
